One subsystem of W290_S156.asm1 (Gibbons-Lab/2023_cdiff_venturelli), a genome-scale metabolic model of an organism or community that the file does not name: 6 reactions and 8 genes.
The model file names no subsystems; reactions are grouped by the subsystem or pathway that their identifiers have in BiGG, VMH, KEGG or MetaCyc, so a group may be only a fragment of its pathway.

1. D-alanine transaminase, EC 2.6.1.21
   2-Oxoglutarate + D-Alanine <-> D-Glutamate + Pyruvate  (cytosol)
   Genes: W290_S156_k141_122_16

2. OIVD2E
   (S)-3-Methyl-2-oxopentanoate + CoA + 4 H+ + NAD+ -> CO2 + 2-methylbutanoyl-CoA + NADH  (cytosol)

3. SR5
   Glycine betaine + Phosphate + Reduced thioredoxin + H+ -> Acetyl phosphate + H2O + Trimethylamine + Oxidized thioredoxin  (cytosol)
   Genes: (W290_S156_k141_153_167 and W290_S156_k141_153_172 and W290_S156_k141_153_176) or (W290_S156_k141_153_167 and W290_S156_k141_153_173 and W290_S156_k141_153_175)

4. VOR2bE
   3-Methyl-2-oxobutanoate + CoA + Oxidized ferredoxin -> CO2 + Reduced ferredoxin + H+ + Isobutyryl-CoA  (cytosol)
   Genes: W290_S156_k141_102_7

5. PIBT
   Isobutyryl-CoA + Phosphate -> CoA + Isobutanoylphosphate  (cytosol)
   Genes: W290_S156_k141_102_3

6. SR3
   ADP + H+ + Isobutanoylphosphate -> ATP + Isobutyric acid  (cytosol)

Genes: W290_S156_k141_122_16, W290_S156_k141_102_3, W290_S156_k141_153_167, W290_S156_k141_153_172, W290_S156_k141_153_176, W290_S156_k141_153_173, W290_S156_k141_153_175, W290_S156_k141_102_7

Subsystem: Stickland Reaction